One subsystem of Generated by homology with MetaCyc database (JunGeng/Microbiota-D3), a genome-scale metabolic model of Methanobrevibacter smithii ATCC 35061: 6 reactions and 7 genes.

- beta-D-fructose 1,6-bisphosphate <-> glycerone phosphate + D-glyceraldehyde 3-phosphate in the system. fructose-bisphosphate aldolase;fructose-1,6-bisphosphate aldolase;D-fructose-1,6-bisphosphate D-glyceraldehyde-3-phosphate-lyase (glycerone-phosphate-forming);fructose bisphosphate aldolase;D-fructose 1,6-bisphosphate aldolase (EC 4.1.2.13), encoded by MSM_RS00265 [WP_004033933.1].
- D-glyceraldehyde 3-phosphate <-> glycerone phosphate in the system. triose phosphate isomerase;D-glyceraldehyde-3-phosphate aldose-ketose-isomerase;triosephosphate isomerase;triose-phosphate isomerase (EC 5.3.1.1), encoded by MSM_RS04625 [WP_011954171.1] or tpiA [WP_011954172.1].
- 2-phospho-D-glycerate <-> 3-phospho-D-glycerate in the system. 2,3-bisphosphoglycerate-independent phosphoglycerate mutase;2,3-bisphosphoglycerate-dependent phosphoglycerate mutase;cofactor-independent phosphoglycerate mutase (EC 5.4.2.12), encoded by MSM_RS03290 [WP_004032416.1] or MSM_RS00750 [WP_011953717.1].
- ATP + 3-phospho-D-glycerate <-> ADP + 3-phospho-D-glyceroyl-phosphate in the system. phosphoglycerate kinase;3-phosphoglycerate kinase (EC 2.7.2.3), encoded by MSM_RS04625 [WP_011954171.1].
- 2-phospho-D-glycerate <-> phosphoenolpyruvate + H2O in the system. enolase;phosphoglycerate enolase;phosphopyruvate hydratase (EC 4.2.1.11), encoded by eno [WP_019262796.1].
- ATP + pyruvate + H2O <-> AMP + phosphoenolpyruvate + 2 H+ + phosphate in the system. phosphoenolpyruvate synthetase;pyruvate, water dikinase (EC 2.7.9.2), encoded by ppsA [WP_011954215.1].

Genes: MSM_RS00265, MSM_RS03290, MSM_RS00750, eno, MSM_RS04625, tpiA, ppsA

Subsystem: gluconeogenesis I